AGORA2 Streptococcus mutans TCI 92: Histidine metabolism
Organism: Streptococcus mutans TCI 92
15 reactions and 24 genes.

1. ATP phosphoribosyltransferase, EC 2.4.2.17
   ATP + 5-Phospho-alpha-D-ribose 1-diphosphate => Diphosphate + 1-(5-Phosphoribosyl)-ATP  (cytosol)
   Genes: (WP_002263173.1 or K5K_RS0105780) or ((WP_002263172.1 or K5K_RS0105785) and unknown gene)

2. phosphoribosyl-ATP pyrophosphatase, EC 3.6.1.31
   H2O + 1-(5-Phosphoribosyl)-ATP => H+ + Diphosphate + 1-(5-Phosphoribosyl)-AMP  (cytosol)
   Genes: ((K5K_RS0105740 or WP_002263181.1) and K5K_RS0105730) or hisE [WP_002263183.1]

3. phosphoribosyl-AMP cyclohydrolase, EC 3.5.4.19
   H2O + 1-(5-Phosphoribosyl)-AMP => 1-(5-Phosphoribosyl)-5-[(5-phosphoribosylamino)methylideneamino]imidazole-4-carboxamide  (cytosol)
   Genes: (WP_002263181.1 or K5K_RS0105740) and K5K_RS0105730

4. 1-(5-phosphoribosyl)-5-[(5-phosphoribosylamino)methylideneamino)imidazole-4-carboxamide isomerase, EC 5.3.1.16
   1-(5-Phosphoribosyl)-5-[(5-phosphoribosylamino)methylideneamino]imidazole-4-carboxamide <=> 5-[(5-phospho-1-deoxyribulos-1-ylamino)methylideneamino]-1-(5-phosphoribosyl)imidazole-4-carboxamide  (cytosol)
   Genes: K5K_RS0105750

5. Imidazole-glycerol-3-phosphate synthase, EC 2.4.2.-
   L-glutamine + 5-[(5-phospho-1-deoxyribulos-1-ylamino)methylideneamino]-1-(5-phosphoribosyl)imidazole-4-carboxamide => 5-Amino-1-(5-Phospho-D-ribosyl)imidazole-4-carboxamide + D-erythro-1-(Imidazol-4-yl)glycerol 3-phosphate + L-glutamate + H+  (cytosol)
   Genes: K5K_RS0105755 and (WP_002263180.1 or K5K_RS0105745)

6. imidazoleglycerol-phosphate dehydratase, EC 4.2.1.19
   D-erythro-1-(Imidazol-4-yl)glycerol 3-phosphate => H2O + 3-(Imidazol-4-yl)-2-oxopropyl phosphate  (cytosol)
   Genes: hisB [WP_002263176.1] or K5K_RS0105765

7. Histidinol-phosphate aminotransferase (EC 2.6.1.9)
   2-Oxoglutarate + L-Histidinol phosphate <=> L-glutamate + 3-(Imidazol-4-yl)-2-oxopropyl phosphate  (cytosol)
   Genes: unknown gene and (K5K_RS0105790 or WP_002263171.1)

8. formimidoylglutamase, EC 3.5.3.8
   N-Formimidoyl-L-glutamate + H2O + H+ => Formamide + L-glutamate  (cytosol)
   Genes: K5K_RS0100200

9. histidinol-phosphatase, EC 3.1.3.15
   H2O + L-Histidinol phosphate => L-Histidinol + phosphate  (cytosol)
   Genes: K5K_RS0106695

10. histidinol dehydrogenase, EC 1.1.1.23
   H2O + L-Histidinol + 2 NAD+ => 3 H+ + L-histidine + 2 NADH  (cytosol)
   Genes: WP_002263174.1 or K5K_RS0105775

11. Histidine Decarboxylase, EC 4.1.1.22, 4.1.1.28
   H+ + L-histidine => CO2 + Histamine  (cytosol)
   Genes: K5K_RS0103210 or WP_002263316.1

12. L-histidinol:NAD+ oxidoreductase
   L-Histidinol + NAD+ <=> H+ + L-Histidinal + NADH  (cytosol)
   Genes: (K5K_RS0105775 or WP_002263174.1) or (K5K_RS0105775 or WP_002263174.1)

13. L-histidinal:NAD+ oxidoreductase
   H2O + L-Histidinal + NAD+ => 2 H+ + L-histidine + NADH  (cytosol)
   Genes: (K5K_RS0105775 or WP_002263174.1) or (K5K_RS0105775 or WP_002263174.1)

14. iad[c] amidohydrolase, EC 3.5.1.4
   H2O + Indole-3-acetamide => indole-3-acetate + Ammonium  (cytosol)
   Genes: K5K_RS0108755

15. N-Formyl-L-aspartate amidohydrolase
   H2O + N-Formyl-L-aspartate <=> L-aspartate + Formate  (cytosol)
   Genes: K5K_RS0108250